One subsystem of AGORA2 Bifidobacterium breve NCFB 2258, a genome-scale metabolic model of Bifidobacterium breve NCFB 2258, version 2.01: 3 reactions and 1 gene.

- H2O + 1D-myo-inositol 1-phosphate(2-) → myo-inositol + phosphate in the cytosol. Myo-Inositol 1-Phosphatase (EC 3.1.3.25), encoded by B2258_RS06815. Rhea 27673; KEGG R01185; MetaNetX MNXR101570.
- H2O + 1D-myo-inositol 3-phosphate(2-) → myo-inositol + phosphate in the cytosol. Myo-Inositol 3-Phosphatase (EC 3.1.3.25), encoded by B2258_RS06815. Rhea 30742; KEGG R01187; MetaNetX MNXR101574.
- H2O + 1D-myo-inositol 4-phosphate(2-) → myo-inositol + phosphate in the cytosol. Myo-Inositol 4-Phosphatase (EC 3.1.3.25), encoded by B2258_RS06815. Rhea 30738; KEGG R01186; MetaNetX MNXR101579.

Subsystem: Inositol phosphate metabolism